One subsystem of . (ModelSEED/MicrobiomeNotebooks), a genome-scale metabolic model of Faecalibacterium prausnitzii: 13 reactions and 8 genes.
The model file names no subsystems; reactions are grouped by the subsystem or pathway that their identifiers have in BiGG, VMH, KEGG or MetaCyc, so a group may be only a fragment of its pathway.

1. (R)-2,3-Dihydroxy-3-methylpentanoate:NADP+ oxidoreductase (isomerizing), EC 1.1.1.86
   NADP + 2,3-Dihydroxy-3-methylvalerate <=> NADPH + H+ + (R)-3-Hydroxy-3-methyl-2-oxopentanoate  (cytosol)
   Genes: FNMBCG_02600 or FNMBCG_02600 or FNMBCG_02600

2. (S)-2-Aceto-2-hydroxybutanoate:NADP+ oxidoreductase (isomerizing), EC 1.1.1.86, 5.4.99.3
   2-Aceto-2-hydroxybutanoate <=> (R)-3-Hydroxy-3-methyl-2-oxopentanoate  (cytosol)
   Genes: FNMBCG_02600 or FNMBCG_02600 or FNMBCG_02600

3. 3-Isopropylmalate hydro-lyase, EC 4.2.1.33
   3-Isopropylmalate <=> H2O + 2-Isopropylmaleate  (cytosol)
   Genes: FNMBCG_11370 and FNMBCG_11375

4. 2-Isopropylmalate hydro-lyase, EC 4.2.1.33
   2-Isopropylmalate <=> H2O + 2-Isopropylmaleate  (cytosol)
   Genes: FNMBCG_11370 or FNMBCG_11375

5. 3-Isopropylmalate:NAD+ oxidoreductase, EC 1.1.1.85
   NAD + 3-Isopropylmalate <=> NADH + H+ + 2-isopropyl-3-oxosuccinate  (cytosol)
   Genes: FNMBCG_11365

6. 2-Oxo-4-methyl-3-carboxypentanoate decarboxylation
   H+ + 2-isopropyl-3-oxosuccinate => CO2 + 4MOP  (cytosol)

7. (R)-2,3-Dihydroxy-3-methylpentanoate hydro-lyase, EC 4.2.1.9
   2,3-Dihydroxy-3-methylvalerate => H2O + 3MOP  (cytosol)
   Genes: FNMBCG_02605

8. (2R,3S)-3-methylmalate:NAD+ oxidoreductase, EC 1.1.1.85
   NADH + CO2 + 2-Oxobutyrate <=> NAD + D-erythro-3-Methylmalate  (cytosol)
   Genes: FNMBCG_11365

9. (R)-2,3-Dihydroxy-3-methylbutanoate:NADP+ oxidoreductase (isomerizing), EC 1.1.1.86
   NADP + 2,3-Dihydroxy-isovalerate <=> NADPH + H+ + 2-Oxo-3-hydroxyisovalerate  (cytosol)
   Genes: FNMBCG_02600 or FNMBCG_02600 or FNMBCG_02600

10. pyruvate:2-oxobutanoate acetaldehydetransferase (decarboxylating), EC 2.2.1.6
   Pyruvate + H+ + 2-Oxobutyrate => CO2 + 2-Aceto-2-hydroxybutanoate  (cytosol)
   Genes: FNMBCG_02595 and FNMBCG_02590

11. pyruvate:pyruvate acetaldehydetransferase (decarboxylating), EC 2.2.1.6, 4.1.3.18
   2 Pyruvate + H+ => CO2 + (2S)-2-hydroxy-2-methyl-3-oxobutanoate  (cytosol)
   Genes: FNMBCG_02595 and FNMBCG_02590

12. (R)-2,3-Dihydroxy-3-methylbutanoate hydro-lyase, EC 4.2.1.9
   (2R)-2,3-dihydroxy-3-methylbutanoate => H2O + 3-Methyl-2-oxobutanoate  (cytosol)
   Genes: FNMBCG_02605

13. acetyl-CoA:3-methyl-2-oxobutanoate C-acetyltransferase (thioester-hydrolysing, carboxymethyl-forming), EC 2.3.3.13, 4.1.3.12
   H2O + Acetyl-CoA + 3-Methyl-2-oxobutanoate => CoA + H+ + 2-Isopropylmalate  (cytosol)
   Genes: FNMBCG_11380

Genes: FNMBCG_11380, FNMBCG_02600, FNMBCG_11370, FNMBCG_11375, FNMBCG_11365, FNMBCG_02605, FNMBCG_02595, FNMBCG_02590

Subsystem: Valine, leucine and isoleucine biosynthesis